Methylglyoxal Metabolism in an organism or community that the file does not name
Subsystem of bin.3.permissive (franciscozorrilla/metaGEM), a genome-scale metabolic model of an organism or community that the file does not name. It holds 3 reactions and 4 genes.
The model file names no subsystems; reactions are grouped by the subsystem or pathway that their identifiers have in BiGG, VMH, KEGG or MetaCyc, so a group may be only a fragment of its pathway.

reaction | equation | compartment | EC | gene rule | PMID
LCARR: Lacaldehyde reductase (R-propane-1,2-diol forming) | H+ + D-Lactaldehyde + NADH <=> (R)-Propane-1,2-diol + NAD+ | cytosol | 1.1.1.77 | NODE_145_length_3357_cov_3_819806 | -
MGSA: Methylglyoxal synthase | Dihydroxyacetone phosphate => Methylglyoxal + Phosphate | cytosol | 4.2.3.3 | NODE_393_length_1555_cov_2_973333 (can also be spontaneous) | -
ALR2: Aldose reductase (methylglyoxal) | H+ + Methylglyoxal + NADPH => Acetol + NADP+ | cytosol | 1.1.1.- | NODE_560_length_987_cov_2_251073 or NODE_69_length_4834_cov_3_857920 | -

Genes: NODE_560_length_987_cov_2_251073, NODE_69_length_4834_cov_3_857920, NODE_145_length_3357_cov_3_819806, NODE_393_length_1555_cov_2_973333